One subsystem of AGORA2 Escherichia coli O157 H7 str G5101, a genome-scale metabolic model of Escherichia coli O157 H7 str G5101, version 2.01: 6 reactions and 4 genes.

reaction | equation | compartment | EC | gene rule | PMID
L-ascorbate 6-phosphate lactonase | L-ascorbate-6-phosphate + H2O -> 3-keto-L-gulonate-6-phosphate + H+ | cytosol | 3.1.1.- | ECO5101_RS08595 | -
galactarate dehydratase | D-Galactarate -> 5-Dehydro-4-deoxy-D-glucarate + H2O | cytosol | 4.2.1.42 | ECO5101_RS14570 | -
5-dehydro-4-deoxyglucarate aldolase | 5-Dehydro-4-deoxy-D-glucarate -> 2-Hydroxy-3-oxopropanoate + Pyruvate | cytosol | 4.1.2.20 | ECO5101_RS14585 | -
2-dehydro-3-deoxyglucarate aldolase (EC 4.1.2.20) | 2-Hydroxy-3-oxopropanoate + Pyruvate <-> 2-Dehydro-3-deoxy-D-glucarate | cytosol | 4.1.2.20 | ECO5101_RS14585 | -
glucarate dehydratase | D-glucarate(2-) -> 5-Dehydro-4-deoxy-D-glucarate + H2O | cytosol | 4.2.1.40 | ECO5101_RS16270 | -
D-glucarate hydro-lyase | D-glucarate(2-) -> 2-Dehydro-3-deoxy-D-glucarate + H2O | cytosol | 4.2.1.40 | ECO5101_RS16270 | -

Subsystem: Ascorbate and aldarate metabolism